# Cardiolipin Biosynthesis CL(22:5(4Z,7Z,10Z,13Z,16Z)/18:2(9Z,12Z)/22:5(7Z,10Z,13Z,16Z,19Z)/18:1(11Z)) (SMP0095414, PW096435)

Organism: Rattus norvegicus
Category: Metabolite Pathway / Metabolic

## Summary
Cardiolipin (CL) is an important component of the inner mitochondrial membrane where it constitutes about 20% of the total lipid composition. It is essential for the optimal function of numerous enzymes that are involved in mitochondrial energy metabolism (Wikipedia). Cardiolipin biosynthesis occurs mainly in the mitochondria, but there also exists an alternative synthesis route for CDP-diacylglycerol that takes place in the endoplasmic reticulum. This second route may supplement this pathway. All membrane-localized enzymes are coloured dark green in the image. First, dihydroxyacetone phosphate (or glycerone phosphate) from glycolysis is used by the cytosolic enzyme glycerol-3-phosphate dehydrogenase [NAD(+)] to synthesize sn-glycerol 3-phosphate. Second, the mitochondrial outer membrane enzyme glycerol-3-phosphate acyltransferase esterifies an acyl-group to the sn-1 position of sn-glycerol 3-phosphate to form 1-acyl-sn-glycerol 3-phosphate (lysophosphatidic acid or LPA). Third, the enzyme 1-acyl-sn-glycerol-3-phosphate acyltransferase converts LPA into phosphatidic acid (PA or 1,2-diacyl-sn-glycerol 3-phosphate) by esterifying an acyl-group to the sn-2 position of the glycerol backbone. PA is then transferred to the inner mitochondrial membrane to continue cardiolipin synthesis. Fourth, magnesium-dependent phosphatidate cytidylyltransferase catalyzes the conversion of PA into CDP-diacylglycerol. Fifth, CDP-diacylglycerol--glycerol-3-phosphate 3-phosphatidyltransferase synthesizes phosphatidylglycerophosphate (PGP). Sixth, phosphatidylglycerophosphatase and protein-tyrosine phosphatase dephosphorylates PGP to form phosphatidylglycerol (PG). Last, cardiolipin synthase catalyzes the synthesis of cardiolipin by transferring a phosphatidyl group from a second CDP-diacylglycerol to PG. It requires a divalent metal cation cofactor.

## Proteins
Phosphatidate cytidylyltransferase (Cds2, G3V8W2); Phosphatidylglycerophosphatase and protein-tyrosine phosphatase 1 (Ptpmt1, G3V7B6); CDP-diacylglycerol--glycerol-3-phosphate 3-phosphatidyltransferase (Pgs1, D4A5W8); Cardiolipin synthase (CMP-forming) (Crls1, Q5U2V5); Glycerol-3-phosphate dehydrogenase [NAD(+)] (Gpd1l, D3ZAP9); Glycerol-3-phosphate acyltransferase 2, mitochondrial (Gpat2, D3ZI76); 1-acylglycerol-3-phosphate O-acyltransferase 1

## Metabolites
CDP-DG(22:5(4Z,7Z,10Z,13Z,16Z)/18:2(9Z,12Z)); CDP-DG(22:5(7Z,10Z,13Z,16Z,19Z)/18:1(11Z)); CL(22:5(4Z,7Z,10Z,13Z,16Z)/18:2(9Z,12Z)/22:5(7Z,10Z,13Z,16Z,19Z)/18:1(11Z)); Coenzyme A; Cytidine monophosphate; Cytidine triphosphate; Dihydroxyacetone phosphate; Glycerol 3-phosphate; Hydrogen Ion; LPA(22:5(4Z,7Z,10Z,13Z,16Z)/0:0); Linoleoyl-CoA; NAD; NADH; Osbondoyl-CoA; PA(22:5(4Z,7Z,10Z,13Z,16Z)/18:2(9Z,12Z)); PG(22:5(4Z,7Z,10Z,13Z,16Z)/18:2(9Z,12Z)); PGP(22:5(4Z,7Z,10Z,13Z,16Z)/18:2(9Z,12Z)); Phosphate; Pyrophosphate; Water

## Steps
1. NADH + Dihydroxyacetone phosphate + Hydrogen Ion => NAD + Glycerol 3-phosphate; catalyst: Glycerol-3-phosphate dehydrogenase [NAD(+)], cytoplasmic (Gpd1l)
2. Osbondoyl-CoA + Glycerol 3-phosphate => Coenzyme A + LPA(22:5(4Z,7Z,10Z,13Z,16Z)/0:0); catalyst: Glycerol-3-phosphate acyltransferase 2, mitochondrial (Gpat2)
3. Linoleoyl-CoA + LPA(22:5(4Z,7Z,10Z,13Z,16Z)/0:0) => Coenzyme A + PA(22:5(4Z,7Z,10Z,13Z,16Z)/18:2(9Z,12Z)); catalyst: 1-acylglycerol-3-phosphate O-acyltransferase 1
4. Transport: PA(22:5(4Z,7Z,10Z,13Z,16Z)/18:2(9Z,12Z)) [Mitochondrial Outer Membrane] => PA(22:5(4Z,7Z,10Z,13Z,16Z)/18:2(9Z,12Z)) [Mitochondrial Inner Membrane]
5. PA(22:5(4Z,7Z,10Z,13Z,16Z)/18:2(9Z,12Z)) + Cytidine triphosphate => CDP-DG(22:5(4Z,7Z,10Z,13Z,16Z)/18:2(9Z,12Z)) + Pyrophosphate; catalyst: Phosphatidate cytidylyltransferase (Cds2); EC 2.7.7.41
6. CDP-DG(22:5(4Z,7Z,10Z,13Z,16Z)/18:2(9Z,12Z)) + Glycerol 3-phosphate => Cytidine monophosphate + PGP(22:5(4Z,7Z,10Z,13Z,16Z)/18:2(9Z,12Z)); catalyst: CDP-diacylglycerol--glycerol-3-phosphate 3-phosphatidyltransferase (Pgs1); EC 2.7.8.5
7. Water + PGP(22:5(4Z,7Z,10Z,13Z,16Z)/18:2(9Z,12Z)) => PG(22:5(4Z,7Z,10Z,13Z,16Z)/18:2(9Z,12Z)) + Phosphate; catalyst: Phosphatidylglycerophosphatase and protein-tyrosine phosphatase 1 (Ptpmt1)
8. CDP-DG(22:5(7Z,10Z,13Z,16Z,19Z)/18:1(11Z)) + PG(22:5(4Z,7Z,10Z,13Z,16Z)/18:2(9Z,12Z)) => Cytidine monophosphate + CL(22:5(4Z,7Z,10Z,13Z,16Z)/18:2(9Z,12Z)/22:5(7Z,10Z,13Z,16Z,19Z)/18:1(11Z)); catalyst: Cardiolipin synthase (CMP-forming) (Crls1)

## Linked pathways
Glycolysis via Dihydroxyacetone phosphate

## References
PMID 15057822, PMID 22673903, PMID 15489334, PMID 15632090